Carotenoid biosynthesis in an organism or community that the file does not name
Subsystem of acMicro-4 (celawson87/reverseEcology), a genome-scale metabolic model of an organism or community that the file does not name. It holds 3 reactions and 1 gene.
The model file names no subsystems; reactions are grouped by the subsystem or pathway that their identifiers have in BiGG, VMH, KEGG or MetaCyc, so a group may be only a fragment of its pathway.

reaction | equation | compartment | EC | gene rule | PMID
rxn01489_c: Geranylgeranyl-diphosphate:geranylgeranyl-diphosphate | 2 Geranylgeranyl diphosphate → PPi + Prephytoene diphosphate | cytosol | 2.5.1.32, 2.5.1.99 | acMicro-4_CDS_1912 | -
rxn05031_c: prephytoene diphosphate:geranylgeranyl-diphosphate | Prephytoene diphosphate → PPi + Phytoene | cytosol | 2.5.1.32 | acMicro-4_CDS_1912 | -
rxn02945_c: prephytoene diphosphate:geranylgeranyl-diphosphate | Prephytoene diphosphate → PPi + 15-cis-Phytoene | cytosol | 2.5.1.32 | acMicro-4_CDS_1912 | -